Ribosome - Klebsiella oxytoca CAV1374
KEGG pathway koc03010
Organism: Klebsiella oxytoca CAV1374 (Prokaryotes > Bacteria > Enterobacteria > Klebsiella)
Projected from a reference pathway through KEGG orthologs, so not all of it need apply to this organism.
Class: Genetic Information Processing > Translation

[Genes]
rpsA (AB185_26450): 30S ribosomal protein S1 [K02945]
AB185_31000: 30S ribosomal protein S2 [K02967]
AB185_09415: 30S ribosomal protein S3 [K02982]
AB185_09505: 30S ribosomal protein S4 [K02986]
AB185_09470: 30S ribosomal protein S5 [K02988]
rpsF (AB185_33605): 30S ribosomal protein S6 [K02990]
AB185_09345: 30S ribosomal protein S7 [K02992]
AB185_09455: 30S ribosomal protein S8 [K02994]
AB185_09865: 30S ribosomal protein S9 [K02996]
rpsJ (AB185_09380): 30S ribosomal protein S10 [K02946]
AB185_09500: 30S ribosomal protein S11 [K02948]
AB185_09340: 30S ribosomal protein S12 [K02950]
AB185_09495: 30S ribosomal protein S13 [K02952]
rpsN (AB185_09450): 30S ribosomal protein S14 [K02954]
AB185_10165: 30S ribosomal protein S15 [K02956]
AB185_14245: 30S ribosomal protein S16 [K02959]
AB185_09430: 30S ribosomal protein S17 [K02961]
rpsR (AB185_33595): 30S ribosomal protein S18 [K02963]
AB185_09405: 30S ribosomal protein S19 [K02965]
rpsT (AB185_31925): 30S ribosomal protein S20 [K02968]
rpsU (AB185_10660): 30S ribosomal protein S21 [K02970]
AB185_05805: 50S ribosomal protein L1 [K02863]
AB185_09400: 50S ribosomal protein L2 [K02886]
AB185_09385: 50S ribosomal protein L3 [K02906]
rplD (AB185_09390): 50S ribosomal protein L4 [K02926]
AB185_09445: 50S ribosomal protein L5 [K02931]
AB185_09460: 50S ribosomal protein L6 [K02933]
rplL (AB185_05795): 50S ribosomal protein L7/L12 [K02935]
rplI (AB185_33590): 50S ribosomal protein L9 [K02939]
rplJ (AB185_05800): 50S ribosomal protein L10 [K02864]
AB185_05810: 50S ribosomal protein L11 [K02867]
AB185_09860: 50S ribosomal protein L13 [K02871]
AB185_09435: 50S ribosomal protein L14 [K02874]
AB185_09480: 50S ribosomal protein L15 [K02876]
AB185_09420: 50S ribosomal protein L16 [K02878]
rplQ (AB185_09515): 50S ribosomal protein L17 [K02879]
AB185_09465: 50S ribosomal protein L18 [K02881]
AB185_14260: 50S ribosomal protein L19 [K02884]
rplT (AB185_18955): 50S ribosomal protein L20 [K02887]
rplU (AB185_10050): 50S ribosomal protein L21 [K02888]
AB185_09410: 50S ribosomal protein L22 [K02890]
rplW (AB185_09395): 50S ribosomal protein L23 [K02892]
rplX (AB185_09440): 50S ribosomal protein L24 [K02895]
AB185_16080: 50S ribosomal protein L25 [K02897]
rpmA (AB185_10055): 50S ribosomal protein L27 [K02899]
rpmB (AB185_07930): 50S ribosomal protein L28 [K02902]
AB185_09425: 50S ribosomal protein L29 [K02904]
rpmD (AB185_09475): 50S ribosomal protein L30 [K02907]
rpmE (AB185_06505): 50S ribosomal protein L31 [K02909]
AB185_29325: 50S ribosomal protein L31 [K02909]
rpmF (AB185_24855): 50S ribosomal protein L32 [K02911]
rpmG (AB185_07935): 50S ribosomal protein L33 [K02913]
AB185_18950: 50S ribosomal protein L35 [K02916]
rpmJ (AB185_29320): 50S ribosomal protein L36 [K02919]
AB185_09490: 50S ribosomal protein L36 [K02919]
AB185_06380: 16S ribosomal RNA [K01977]
AB185_09585: 16S ribosomal RNA [K01977]
AB185_05580: 16S ribosomal RNA [K01977]
AB185_30830: 16S ribosomal RNA [K01977]
AB185_05885: 16S ribosomal RNA [K01977]
AB185_07010: 16S ribosomal RNA [K01977]
AB185_32790: 16S ribosomal RNA [K01977]
AB185_14340: 16S ribosomal RNA [K01977]
AB185_05570: 23S ribosomal RNA [K01980]
AB185_14350: 23S ribosomal RNA [K01980]
AB185_05870: 23S ribosomal RNA [K01980]
AB185_30815: 23S ribosomal RNA [K01980]
AB185_07005: 23S ribosomal RNA [K01980]
AB185_32780: 23S ribosomal RNA [K01980]
AB185_06365: 23S ribosomal RNA [K01980]
AB185_09595: 23S ribosomal RNA [K01980]
AB185_06360: 5S ribosomal RNA [K01985]
AB185_09600: 5S ribosomal RNA [K01985]
AB185_07000: 5S ribosomal RNA [K01985]
AB185_05565: 5S ribosomal RNA [K01985]
AB185_09610: 5S ribosomal RNA [K01985]
AB185_05865: 5S ribosomal RNA [K01985]
AB185_14355: 5S ribosomal RNA [K01985]
AB185_30810: 5S ribosomal RNA [K01985]
AB185_32775: 5S ribosomal RNA [K01985]
